Pathway: Carotenoid biosynthesis - Variovorax sp. PAMC 28711
KEGG pathway vaa00906
Organism: Variovorax sp. PAMC 28711 (Prokaryotes > Bacteria > Betaproteobacteria > Variovorax)
Genes are placed on KEGG's reference pathway by orthology. The organism may not use every step.
Class: Metabolism > Metabolism of terpenoids and polyketides

Zeaxanthin biosynthesis, lycopene => beta-carotene => zeaxanthin (module M01045, partly present)
Step 1: Lycopene <=> gamma-Carotene (R05341, EC 5.5.1.19). Catalysed by lycopene beta-cyclase: AX767_17625.
Step 2: gamma-Carotene <=> beta-Carotene (R03824, EC 5.5.1.19). Catalysed by lycopene beta-cyclase: AX767_17625.
Step 3: beta-Carotene => beta-Cryptoxanthin. Reaction R07558. No gene is listed for this step.
Step 4: beta-Cryptoxanthin => Zeaxanthin. Reaction R07559. No gene is listed for this step.

Further reactions
Geranylgeranyl diphosphate => Prephytoene diphosphate. 2 Geranylgeranyl diphosphate <=> Diphosphate + Prephytoene diphosphate (R02065, EC 2.5.1.32). Catalysed by 15-cis-phytoene synthase: AX767_18365.
Prephytoene diphosphate => 15-cis-Phytoene. Prephytoene diphosphate <=> Diphosphate + 15-cis-Phytoene (R04218, EC 2.5.1.32). Catalysed by 15-cis-phytoene synthase: AX767_18365.
delta-Carotene <=> alpha-Carotene (R06962, EC 5.5.1.19). Catalysed by lycopene beta-cyclase: AX767_17625.
Prephytoene diphosphate => 15-cis-Phytoene. Prephytoene diphosphate <=> all-trans-Phytoene + Diphosphate (R07270, EC 2.5.1.32). Catalysed by 15-cis-phytoene synthase: AX767_18365.
all-trans-Neurosporene <=> beta-Zeacarotene (R04801, EC 5.5.1.19). Catalysed by lycopene beta-cyclase: AX767_17625.
beta-Zeacarotene <=> 7,8-Dihydro-beta-carotene (R07856, EC 5.5.1.19). Catalysed by lycopene beta-cyclase: AX767_17625.
